One subsystem of iFerment186_Plus (nogueraresearchgroup/iFerment), a genome-scale metabolic model of an organism or community that the file does not name: 3 reactions.
The model file names no subsystems; reactions are grouped by the subsystem or pathway that their identifiers have in BiGG, VMH, KEGG or MetaCyc, so a group may be only a fragment of its pathway.

- Crotonoyl-CoA + Nicotinamide adenine dinucleotide - reduced + H+ => Butanoyl-CoA + Nicotinamide adenine dinucleotide in the cytosol. Acyl-CoA dehydrogenase (butanoyl-CoA) (EC 1.3.1.44, 1.3.1.9, 1.3.99.2), no gene assigned. Closed in the default model.
- Trans-Hex-2-enoyl-CoA + Nicotinamide adenine dinucleotide - reduced + H+ => Hexanoyl-CoA (n-C6:0CoA) + Nicotinamide adenine dinucleotide in the cytosol. Acyl-CoA dehydrogenase (hexanoyl-CoA) (EC 1.3.1.44), no gene assigned. Closed in the default model.
- Trans-Oct-2-enoyl-CoA + Nicotinamide adenine dinucleotide - reduced + H+ => Octanoyl-CoA (n-C8:0CoA) + Nicotinamide adenine dinucleotide in the cytosol. Acyl-CoA dehydrogenase (octanoyl-CoA) (EC 1.3.99.3), no gene assigned. Closed in the default model.

Subsystem: Fatty Acid Degradation